One subsystem of Gut microbiome atlas model msp_0474, a genome-scale metabolic model of Dakarella massiliensis (metagenomic species pangenome msp_0474): 17 reactions.
The model file names no subsystems; reactions are grouped by the subsystem or pathway that their identifiers have in BiGG, VMH, KEGG or MetaCyc, so a group may be only a fragment of its pathway.

- H2O + Phosphoenolpyruvate + D-Arabinose5-phosphate => Phosphate + H+ + 3-Deoxy-D-manno-octulosonate8-phosphate in the cytosol. 2-Dehydro-3-deoxy-D-octonate-8-phosphate (EC 2.5.1.55, 4.1.2.16), no gene assigned.
- H2O + 3-Deoxy-D-manno-octulosonate8-phosphate => Phosphate + H+ + KDO in the cytosol. 3-Deoxy-D-manno-octulosonate-8-phosphate 8-phosphohydrolase (EC 3.1.3.45), no gene assigned.
- CTP + KDO => PPi + CMP-KDO in the cytosol. CTP:3-deoxy-D-manno-octulosonate cytidylyltransferase (EC 2.7.7.38), no gene assigned.
- CMP-KDO + Lipid IV(A) <=> CMP + KDO-lipid IV(A) in the cytosol. 3-deoxy-D-manno-octulosonic acid transferase (EC 2.-.-.-), no gene assigned.
- CMP-KDO + KDO-lipid IV(A) <=> CMP + kdo2-lipid iva in the cytosol. 3-deoxy-D-manno-octulosonic acid transferase (EC 2.-.-.-), no gene assigned.
- kdo2-lipid iva + Dodecanoyl-ACP => Lauroyl-KDO2-lipid IV(A) + ACP in the cytosol. Endotoxin Synthesis (lauroyl transferase) (EC 2.3.1.-), no gene assigned.
- Sedoheptulose7-phosphate <=> D-Glycero-D-manno-heptose7-phosphate in the cytosol. sedoheptulose 7-phosphate isomerase (EC 5.-.-.-), no gene assigned.
- ATP + D-Glycero-D-manno-heptose7-phosphate => ADP + D-Glycero-D-manno-heptose1-7-bisphosphate in the cytosol. D-glycero-D-manno-heptose 7-phosphate kinase (EC 2.7.-.-, 2.7.1.-), no gene assigned.
- H2O + D-Glycero-D-manno-heptose1-7-bisphosphate => Phosphate + H+ + D-Glycero-D-manno-heptose1-phosphate in the cytosol. D-glycero-D-manno-heptose 1,7-bisphosphate phosphatase (EC 3.1.-.-), no gene assigned.
- ATP + D-Glycero-D-manno-heptose1-phosphate <=> PPi + ADP-D-glycero-D-manno-heptose in the cytosol. D-glycero-D-manno-hepose 1-phosphate adenyltransferase (EC 2.7.-.-, 2.7.7.-), no gene assigned.
- ADP-D-glycero-D-manno-heptose <=> ADP-L-glycero-D-manno-heptose in the cytosol. ADP-D-glycero-D-manno-heptose 6-epimerase (EC 5.1.3.20), no gene assigned.
- UDP-N-acetylglucosamine + HMA => UDP-3-O-(beta-hydroxymyristoyl)-N-acetylglucosamine + ACP in the cytosol. (R)-3-Hydroxytetradecanoly-[acyl-carrier-protein]:UDP-N-acetyl- (EC 2.3.1.129), no gene assigned.
- H2O + UDP-3-O-(beta-hydroxymyristoyl)-N-acetylglucosamine => Acetate + UDP-3-O-(beta-hydroxymyristoyl)-D-glucosamine in the cytosol. UDP-3-O-acetylglucosamine deacetylase (EC 3.5.1.-), no gene assigned.
- UDP-3-O-(beta-hydroxymyristoyl)-D-glucosamine + HMA => H+ + UDP-2,3-bis(3-hydroxytetradecanoyl)glucosamine + ACP in the cytosol. UDP-3-O-(3-hydroxymyristoyl)glucosamine acyltransferase (EC 2.3.1.-), no gene assigned.
- H2O + UDP-2,3-bis(3-hydroxytetradecanoyl)glucosamine => UMP + Lipid X in the cytosol. UDP-2,3-bis(3-hydroxytetradecanoyl)glucosamine diphosphatase (EC 3.6.1.-), no gene assigned.
- UDP-2,3-bis(3-hydroxytetradecanoyl)glucosamine + Lipid X <=> UDP + Lipid A disaccharide in the cytosol. UDP-2,3-bis(3-hydroxytetradecanoyl)-beta-D-glucosamine:2,3-bis-(3- (EC 2.4.1.182), no gene assigned.
- ATP + Lipid A disaccharide => ADP + Lipid IV(A) in the cytosol. ATP:2,3,2',3'-tetrakis(3-hydroxytetradecanoyl)-D-glucosaminyl-beta- (EC 2.7.1.130), no gene assigned.

Subsystem: Lipopolysaccharide biosynthesis